Cardiolipin Biosynthesis CL(12:0/18:0/18:0/i-21:0) (PW267283)

Organism: Mus musculus
Category: Metabolic
Propagated by homology from PW192793

Description
Cardiolipin (CL) is an important component of the inner mitochondrial membrane where it constitutes about 20% of the total lipid composition. It is essential for the optimal function of numerous enzymes that are involved in mitochondrial energy metabolism (Wikipedia). Cardiolipin biosynthesis occurs mainly in the mitochondria, but there also exists an alternative synthesis route for CDP-diacylglycerol that takes place in the endoplasmic reticulum. This second route may supplement this pathway. All membrane-localized enzymes are coloured dark green in the image. First, dihydroxyacetone phosphate (or glycerone phosphate) from glycolysis is used by the cytosolic enzyme glycerol-3-phosphate dehydrogenase [NAD(+)] to synthesize sn-glycerol 3-phosphate. Second, the mitochondrial outer membrane enzyme glycerol-3-phosphate acyltransferase esterifies an acyl-group to the sn-1 position of sn-glycerol 3-phosphate to form 1-acyl-sn-glycerol 3-phosphate (lysophosphatidic acid or LPA). Third, the enzyme 1-acyl-sn-glycerol-3-phosphate acyltransferase converts LPA into phosphatidic acid (PA or 1,2-diacyl-sn-glycerol 3-phosphate) by esterifying an acyl-group to the sn-2 position of the glycerol backbone. PA is then transferred to the inner mitochondrial membrane to continue cardiolipin synthesis. Fourth, magnesium-dependent phosphatidate cytidylyltransferase catalyzes the conversion of PA into CDP-diacylglycerol. Fifth, CDP-diacylglycerol--glycerol-3-phosphate 3-phosphatidyltransferase synthesizes phosphatidylglycerophosphate (PGP). Sixth, phosphatidylglycerophosphatase and protein-tyrosine phosphatase dephosphorylates PGP to form phosphatidylglycerol (PG). Last, cardiolipin synthase catalyzes the synthesis of cardiolipin by transferring a phosphatidyl group from a second CDP-diacylglycerol to PG. It requires a divalent metal cation cofactor.